Generated by homology with MetaCyc database (JunGeng/Microbiota-D3): teichuronic acid biosynthesis (B. subtilis 168)
Organism: Blautia obeum ATCC 29174
5 reactions and 7 genes.

1. polyisoprenyl-teichuronic acid--peptidoglycan teichuronic acid transferase
   ditrans,octacis-undecaprenyldiphospho-[(N-acetyl-beta-D-glucosaminyl)-(1,4)-]-N-acetyl-alpha-D-muramoyl-L-alanyl-gamma-D-glutamyl-meso-2,6-diaminopimeloyl-D-alanyl-D-alanine + CPD-19352 + H2O => Bacillus-Teichuronic-Peptidoglycan + di-trans,octa-cis-undecaprenyl phosphate + 2 H+ + di-trans,octa-cis-undecaprenyl diphosphate  (system)
   Genes: NQ503_RS09440

2. undecaprenyl-phosphate N-acetylgalactosaminyl 1-phosphate transferase;UDP-N-acetylgalactosamine-undecaprenyl-phosphate N-acetylgalactosaminephosphotransferase, EC 2.7.8.40
   UDP-N-acetyl-alpha-D-galactosamine + di-trans,octa-cis-undecaprenyl phosphate => N-acetyl-alpha-D-galactosaminyldiphospho-ditrans,octacis-undecaprenol + UMP  (system)
   Genes: NQ503_RS01520

3. UDP-GalNAc:alpha-D-GalNAc-diphosphoundecaprenol alpha-1,6-N-acetylgalactosaminyltransferase
   UDP-N-acetyl-alpha-D-galactosamine + N-acetyl-alpha-D-galactosaminyldiphospho-ditrans,octacis-undecaprenol => N-acetyl-alpha-D-galactosaminyl-(1rarr6)-N-acetyl-alpha-D-galactosaminyl-diphospho-ditrans,octacis-undecaprenol + H+ + UDP  (system)
   Genes: NQ503_RS13405 or NQ503_RS12435

4. UDP-glucose 6-dehydrogenase;UDP-glucose dehydrogenase, EC 1.1.1.22
   UDP-alpha-D-glucose + 2 NAD+ + H2O => 2 NADH + 3 H+ + UDP-alpha-D-glucuronate  (system)
   Genes: NQ503_RS10645 or NQ503_RS12400

5. UDP-N-acetylglucosamine C4-epimerase;UDP-N-acetylgalactosamine 4-epimerase;UDP-N-acetylglucosamine 4-epimerase;UDP-N-acetylglucosamine 4'-epimerase;UDP-N-acetyl-glucosamine 4-epimerase, EC 5.1.3.7
   UDP-N-acetyl-alpha-D-glucosamine <=> UDP-N-acetyl-alpha-D-galactosamine  (system)
   Genes: galE